Tyrosine metabolism in Oligotropha carboxidovorans (strain OM4)
Subsystem of Path2Models BMID000000142538, a genome-scale metabolic model of Oligotropha carboxidovorans (strain OM4). It holds 15 reactions and 9 genes.
The model assigns no subsystems; reactions are grouped by the KEGG pathway of their KEGG reaction, so a group may be only a fragment of its pathway. Arrows are two-way because the pipeline did not curate directions.

- 2 H(+) + succinate(2-) + NADPH ⇌ 4-oxobutanoate + H2O + NADP(+) in the intracellular. Succinate-semialdehyde:NADP+ oxidoreductase (EC 1.2.1.16, 1.2.1.79), encoded by OCA4_c10270.
- 2 H(+) + NADH(2-) + succinate(2-) ⇌ 4-oxobutanoate + H2O + NAD(+) in the intracellular. Succinate-semialdehyde:NAD+ oxidoreductase (EC 1.2.1.16, 1.2.1.24), encoded by OCA4_c10270.
- 3,4-dihydroxyphenylethyleneglycol + NAD(+) ⇌ H(+) + NADH(2-) + 3,4-dihydroxymandelaldehyde in the intracellular. 3,4-dihydroxyphenylethyleneglycol:NAD+ oxidoreductase (EC 1.1.1.1), encoded by OCA4_c12230 or OCA4_c12500 or OCA4_c22740.
- H(+) + H2O + dioxygen + noradrenaline ⇌ H(+) + NH4(+) + 3,4-dihydroxymandelaldehyde + hydrogen peroxide in the intracellular. 4-[(1R)-2-Amino-1-hydroxyethyl]-1,2-benzenediol:oxygen oxidoreductase(deaminating)(flavin-containing) (EC 1.4.3.4), encoded by OCA4_c02180.
- H2O + R-adrenaline + dioxygen ⇌ 3,4-dihydroxymandelaldehyde + hydrogen peroxide + methylammonium in the intracellular. 4-[(1R)-1-Hydroxy-2-(methylamino)ethyl]-1,2-benzenediol:oxygen oxidoreductase(deaminating)(flavin-containing) (EC 1.4.3.4), encoded by OCA4_c02180.
- H(+) + H2O + dioxygen + Metanephrine ⇌ H(+) + 3-methoxy-4-hydroxyphenylglycolaldehyde + hydrogen peroxide + methylammonium in the intracellular. L-Metanephrine:oxygen oxidoreductase (deaminating) (flavin-containing) (EC 1.4.3.4), encoded by OCA4_c02180.
- H2O + dioxygen + L-Normetanephrine ⇌ NH4(+) + 3-methoxy-4-hydroxyphenylglycolaldehyde + hydrogen peroxide in the intracellular. L-Normetanephrine:oxygen oxidoreductase (deaminating) (copper-containing) (EC 1.4.3.4), encoded by OCA4_c02180.
- H2O + dopamine + dioxygen ⇌ 3,4-dihydroxyphenylacetaldehyde + NH4(+) + hydrogen peroxide in the intracellular. 4-(2-Aminoethyl)-1,2-benzenediol:oxygen oxidoreductase(deaminating)(flavin-containing) (EC 1.4.3.21, 1.4.3.4, 1.4.3.6, 1.4.9.2), encoded by OCA4_c02180.
- H2O + 3-methoxytyramine + dioxygen ⇌ NH4(+) + hydrogen peroxide + (4-hydroxy-3-methoxyphenyl)acetaldehyde in the intracellular. 3-Methoxytyramine:oxygen oxidoreductase (deaminating) (copper-containing) (EC 1.4.3.4), encoded by OCA4_c02180.
- H2O + dioxygen + tyramine ⇌ NH4(+) + hydrogen peroxide + (4-hydroxyphenyl)acetaldehyde in the intracellular. Tyramine:oxygen oxidoreductase(deaminating)(flavin-containing) (EC 1.4.3.21, 1.4.3.22, 1.4.3.4, 1.4.3.6, 1.4.9.2), encoded by OCA4_c02180.
- H(+) + H2O + dioxygen + L-tyrosine zwitterion ⇌ H(+) + NH4(+) + 3-(4-hydroxyphenyl)pyruvate + hydrogen peroxide in the intracellular. L-Tyrosine:oxygen oxidoreductase (deaminating) (EC 1.4.3.2), encoded by OCA4_c09350 or OCA4_c31270.
- 2-oxoglutarate + L-tyrosine zwitterion ⇌ 3-(4-hydroxyphenyl)pyruvate + L-glutamate in the intracellular. L-tyrosine:2-oxoglutarate aminotransferase (EC 2.6.1.1, 2.6.1.5, 2.6.1.57, 2.6.1.9), encoded by OCA4_c09350 or OCA4_c31270.
- pyruvate + L-tyrosine zwitterion ⇌ 3-(4-hydroxyphenyl)pyruvate + L-alanine zwitterion in the intracellular. L-tyrosine:pyruvate aminotransferase (EC 2.6.1.58), encoded by OCA4_c09350 or OCA4_c31270.
- H(+) + 3-maleylpyruvate ⇌ dioxygen + 2,5-dihydroxybenzoate in the intracellular. Gentisate:oxygen 1,2-oxidoreductase (decyclizing) (EC 1.13.11.4), encoded by OCA4_c01520.
- H2O + 3-fumarylpyruvate ⇌ H(+) + pyruvate + fumarate(2-) in the intracellular. 3-fumarylpyruvate fumarylhydrolase (EC 3.7.1.-, 3.7.1.20, 3.7.1.5), encoded by OCA4_c26480.